Pathway: Vitamin B6 metabolism - Sulfitobacter sp. JL08
KEGG pathway suli00750
Organism: Sulfitobacter sp. JL08 (Prokaryotes > Bacteria > Alphaproteobacteria > Sulfitobacter)
Genes are placed on KEGG's reference pathway by orthology. The organism may not use every step.
Class: Metabolism > Metabolism of cofactors and vitamins

[Pyridoxal phosphate biosynthesis, erythrose-4P => pyridoxal-P (module M00124, partly present)]
1. D-Erythrose 4-phosphate <=> 4-Phospho-D-erythronate. Reaction R01825. No gene is listed for this step.
2. 4-Phospho-D-erythronate <=> 2-Oxo-3-hydroxy-4-phosphobutanoate. Reaction R04210. No gene is listed for this step.
3. 2-Oxo-3-hydroxy-4-phosphobutanoate <=> O-Phospho-4-hydroxy-L-threonine. O-Phospho-4-hydroxy-L-threonine + 2-Oxoglutarate <=> 2-Oxo-3-hydroxy-4-phosphobutanoate + L-Glutamate (R05085, EC 2.6.1.52). Catalysed by phosphoserine aminotransferase: C1J05_21020.
4. O-Phospho-4-hydroxy-L-threonine => 2-Amino-3-oxo-4-phosphonooxybutyrate. O-Phospho-4-hydroxy-L-threonine + NAD+ <=> 2-Amino-3-oxo-4-phosphonooxybutyrate + NADH + H+ (R05681, EC 1.1.1.262). Catalysed by 4-hydroxythreonine-4-phosphate dehydrogenase: C1J05_12315.
5. 2-Amino-3-oxo-4-phosphonooxybutyrate => 3-Amino-2-oxopropyl phosphate. 2-Amino-3-oxo-4-phosphonooxybutyrate <=> 3-Amino-2-oxopropyl phosphate + CO2 (R07406, EC 1.1.1.262). Catalysed by 4-hydroxythreonine-4-phosphate dehydrogenase: C1J05_12315.
6. 3-Amino-2-oxopropyl phosphate => Pyridoxine phosphate. 3-Amino-2-oxopropyl phosphate + 1-Deoxy-D-xylulose 5-phosphate <=> Pyridoxine phosphate + Orthophosphate + 2 H2O (R05838, EC 2.6.99.2). Catalysed by pyridoxine 5-phosphate synthase: C1J05_02060.
7. Pyridoxine phosphate => Pyridoxal phosphate. Pyridoxine phosphate + Oxygen <=> Hydrogen peroxide + Pyridoxal phosphate (R00278, EC 1.4.3.5). Catalysed by pyridoxamine 5'-phosphate oxidase: pdxH (C1J05_15830).

[Further reactions]
* O-Phospho-4-hydroxy-L-threonine => 4-Hydroxy-L-threonine. O-Phospho-4-hydroxy-L-threonine + H2O <=> 4-Hydroxy-L-threonine + Orthophosphate (R05086, EC 4.2.3.1). Catalysed by threonine synthase: C1J05_15215.
* Pyridoxine <=> Pyridoxal. Pyridoxine + Oxygen <=> Pyridoxal + Hydrogen peroxide (R01711, EC 1.4.3.5). Catalysed by pyridoxamine 5'-phosphate oxidase: pdxH.
* Pyridoxamine phosphate => Pyridoxal phosphate. Pyridoxamine phosphate + H2O + Oxygen <=> Pyridoxal phosphate + Ammonia + Hydrogen peroxide (R00277, EC 1.4.3.5). Catalysed by pyridoxamine 5'-phosphate oxidase: pdxH.
* Pyridoxamine <=> Pyridoxal. Pyridoxamine + H2O + Oxygen <=> Pyridoxal + Ammonia + Hydrogen peroxide (R01710, EC 1.4.3.5). Catalysed by pyridoxamine 5'-phosphate oxidase: pdxH.
